Biosynthesis of cofactors - Burkholderia sp. MS455
KEGG pathway buv01240
Organism: Burkholderia sp. MS455 (Prokaryotes > Bacteria > Betaproteobacteria > Burkholderia)
The steps and any description are KEGG's general ones. This genome's genes are matched to them by orthology.
Only part of this genome's gene assignments is listed here.
Class: Pathway map

Cobalamin biosynthesis, cobyrinate a,c-diamide => cobalamin (module M00122, complete in this genome)
Step 1: Cob(II)yrinate a,c diamide => Adenosyl cobyrinate a,c diamide. 2 ATP + 2 Cob(II)yrinate a,c diamide + [Reduced NADPH---hemoprotein reductase] <=> 2 Triphosphate + 2 Adenosyl cobyrinate a,c diamide + [Oxidized NADPH---hemoprotein reductase] (R12184, EC 2.5.1.17). Catalysed by cob(I)alamin adenosyltransferase: cobO (FPJ27_28155).
Step 2: Adenosyl cobyrinate a,c diamide => Adenosyl cobyrinate hexaamide. Reaction R05225.
Step 3: Adenosyl cobyrinate hexaamide => Adenosyl cobinamide. Reaction R07302.
Step 4: Adenosyl cobinamide => Adenosyl cobinamide phosphate. Adenosyl cobinamide + ATP <=> Adenosyl cobinamide phosphate + ADP (R05221, EC 2.7.1.156). Catalysed by adenosylcobinamide kinase / adenosylcobinamide-phosphate guanylyltransferase: cobU (FPJ27_32700). Alternatively: Adenosyl cobinamide + GTP <=> Adenosyl cobinamide phosphate + GDP (R06558, EC 2.7.1.156). Catalysed by adenosylcobinamide kinase / adenosylcobinamide-phosphate guanylyltransferase: cobU.
Step 5: Adenosyl cobinamide phosphate => Adenosine-GDP-cobinamide. Adenosyl cobinamide phosphate + GTP <=> Adenosine-GDP-cobinamide + Diphosphate (R05222, EC 2.7.7.62). Catalysed by adenosylcobinamide kinase / adenosylcobinamide-phosphate guanylyltransferase: cobU.
Step 6: New starting compound: Dimethylbenzimidazole => N1-(5-Phospho-alpha-D-ribosyl)-5,6-dimethylbenzimidazole. Nicotinate D-ribonucleotide + Dimethylbenzimidazole <=> Nicotinate + N1-(5-Phospho-alpha-D-ribosyl)-5,6-dimethylbenzimidazole + H+ (R04148, EC 2.4.2.21). Catalysed by nicotinate-nucleotide--dimethylbenzimidazole phosphoribosyltransferase: cobT (FPJ27_32730).
Step 7: N1-(5-Phospho-alpha-D-ribosyl)-5,6-dimethylbenzimidazole => alpha-Ribazole. N1-(5-Phospho-alpha-D-ribosyl)-5,6-dimethylbenzimidazole + H2O <=> alpha-Ribazole + Orthophosphate (R04594, EC 3.1.3.73). Catalysed by alpha-ribazole phosphatase: cobC (FPJ27_32720).
Step 8: Adenosine-GDP-cobinamide + alpha-Ribazole => Cobamide coenzyme. Reaction R05223.

Lipoic acid biosynthesis, plants and bacteria, octanoyl-ACP => dihydrolipoyl-E2/H (module M00881, complete in this genome)
Step 1: Octanoyl-[acp] => [Lipoyl-carrier protein E2]-N6-octanoyl-L-lysine. Octanoyl-[acp] + Lipoyl-carrier protein E2 <=> [Lipoyl-carrier protein E2]-N6-octanoyl-L-lysine + Acyl-carrier protein (R12427, EC 2.3.1.181). Catalysed by lipoyl(octanoyl) transferase: lipB (FPJ27_35075).
Step 2: [Lipoyl-carrier protein E2]-N6-octanoyl-L-lysine => Enzyme N6-(dihydrolipoyl)lysine. [Lipoyl-carrier protein E2]-N6-octanoyl-L-lysine + [Fe-S] cluster scaffold protein carrying a [4Fe-4S]2+ cluster + 2 S-Adenosyl-L-methionine + 2 Reduced [2Fe-2S] ferredoxin + 8 H+ <=> Enzyme N6-(dihydrolipoyl)lysine + [Fe-S] cluster scaffold protein + 2 Hydrogen sulfide + 4 Fe2+ + 2 L-Methionine + 2 5'-Deoxyadenosine + 2 Oxidized [2Fe-2S] ferredoxin (R12423, EC 2.8.1.8). Catalysed by lipoyl synthase: lipA (FPJ27_29400), lipA (FPJ27_35070).
Step 3: From the substrate of step 1: Octanoyl-[acp] => [Glycine cleavage system H]-N6-octanoyl-L-lysine. Octanoyl-[acp] + Glycine cleavage system H <=> [Glycine cleavage system H]-N6-octanoyl-L-lysine + Acyl-carrier protein (R12428, EC 2.3.1.181). Catalysed by lipoyl(octanoyl) transferase: lipB.
Step 4: [Glycine cleavage system H]-N6-octanoyl-L-lysine => Dihydrolipoylprotein. [Glycine cleavage system H]-N6-octanoyl-L-lysine + [Fe-S] cluster scaffold protein carrying a [4Fe-4S]2+ cluster + 2 S-Adenosyl-L-methionine + 2 Reduced [2Fe-2S] ferredoxin + 8 H+ <=> Dihydrolipoylprotein + [Fe-S] cluster scaffold protein + 2 Hydrogen sulfide + 4 Fe2+ + 2 L-Methionine + 2 5'-Deoxyadenosine + 2 Oxidized [2Fe-2S] ferredoxin (R12424, EC 2.8.1.8). Catalysed by lipoyl synthase: lipA.

C1-unit interconversion, prokaryotes (module M00140, partly present)
Step 1: Tetrahydrofolate => 5,10-Methylenetetrahydrofolate. 5,10-Methylenetetrahydrofolate + Glycine + H2O <=> Tetrahydrofolate + L-Serine (R00945, EC 2.1.2.1). Catalysed by glycine hydroxymethyltransferase: FPJ27_23485.
Step 2: 5,10-Methylenetetrahydrofolate <=> 5,10-Methenyltetrahydrofolate. 5,10-Methylenetetrahydrofolate + NADP+ <=> 5,10-Methenyltetrahydrofolate + NADPH (R01220, EC 1.5.1.5). Catalysed by methylenetetrahydrofolate dehydrogenase (NADP+) / methenyltetrahydrofolate cyclohydrolase: folD (FPJ27_30985).
Step 3: 5,10-Methenyltetrahydrofolate <=> 10-Formyltetrahydrofolate. 5,10-Methenyltetrahydrofolate + H2O <=> 10-Formyltetrahydrofolate + H+ (R01655, EC 3.5.4.9). Catalysed by methylenetetrahydrofolate dehydrogenase (NADP+) / methenyltetrahydrofolate cyclohydrolase: folD.
Step 4: 10-Formyltetrahydrofolate => Tetrahydrofolate. Reaction R00943.

NAD biosynthesis, aspartate => quinolinate => NAD (module M00115, partly present)
Step 1: L-Aspartate => Iminoaspartate. Reaction R00481 or R07410 or R07407.
Step 2: Iminoaspartate => Quinolinate. Quinolinate + 2 H2O + Orthophosphate <=> Iminoaspartate + Glycerone phosphate (R04292, EC 2.5.1.72). Catalysed by quinolinate synthase: nadA (FPJ27_33030).
Step 3: Quinolinate => Nicotinate D-ribonucleotide. Reaction R03348.
Step 4: Nicotinate D-ribonucleotide => Deamino-NAD+. ATP + Nicotinate D-ribonucleotide <=> Diphosphate + Deamino-NAD+ (R03005, EC 2.7.7.18). Catalysed by nicotinate-nucleotide adenylyltransferase: FPJ27_31920.
Step 5: Deamino-NAD+ => NAD+. ATP + Deamino-NAD+ + Ammonia <=> AMP + Diphosphate + NAD+ (R00189, EC 6.3.1.5). Catalysed by NAD+ synthase: nadE (FPJ27_17875).

Thiamine biosynthesis, archaea, AIR (+ NAD+) => TMP/TPP (module M00896, partly present)
Step 1: Glycine + NAD+ => ADP-5-ethyl-4-methylthiazole-2-carboxylate. Reaction R12026.
Step 2: ADP-5-ethyl-4-methylthiazole-2-carboxylate => 2-(2-Carboxy-4-methylthiazol-5-yl)ethyl phosphate. Reaction R10711.
Step 3: New starting compound: Aminoimidazole ribotide => 4-Amino-2-methyl-5-(phosphooxymethyl)pyrimidine. Aminoimidazole ribotide + S-Adenosyl-L-methionine <=> 4-Amino-2-methyl-5-(phosphooxymethyl)pyrimidine + 5'-Deoxyadenosine + L-Methionine + Formate + CO (R03472, EC 4.1.99.17). Catalysed by phosphomethylpyrimidine synthase: thiC (FPJ27_25670).
Step 4: 4-Amino-2-methyl-5-(phosphooxymethyl)pyrimidine => 4-Amino-5-hydroxymethyl-2-methylpyrimidine diphosphate. Reaction R04509.
Step 5: 4-Amino-5-hydroxymethyl-2-methylpyrimidine diphosphate + 2-(2-Carboxy-4-methylthiazol-5-yl)ethyl phosphate => Thiamin monophosphate. 4-Amino-5-hydroxymethyl-2-methylpyrimidine diphosphate + 2-(2-Carboxy-4-methylthiazol-5-yl)ethyl phosphate <=> Thiamin monophosphate + Diphosphate + CO2 (R10712, EC 2.5.1.3). Catalysed by thiamine-phosphate pyrophosphorylase: thiE (FPJ27_21545).
Step 6: Thiamin monophosphate => Thiamin diphosphate. ATP + Thiamin monophosphate <=> ADP + Thiamin diphosphate (R00617, EC 2.7.4.16). Catalysed by thiamine-monophosphate kinase: thiL (FPJ27_22670).

Further reactions
* Uroporphyrinogen III => Precorrin 2. 2 S-Adenosyl-L-methionine + Uroporphyrinogen III <=> 2 S-Adenosyl-L-homocysteine + Precorrin 2 (R03194, EC 2.1.1.107). Catalysed by uroporphyrin-III C-methyltransferase: cobA (FPJ27_12460), cobA (FPJ27_28165), cobA (FPJ27_32825).
* Cobalt-factor III => Cobalt-precorrin 4. S-Adenosyl-L-methionine + Cobalt-factor III + Reduced acceptor <=> S-Adenosyl-L-homocysteine + Cobalt-precorrin 4 + Acceptor (R11580, EC 2.1.1.272). Catalysed by cobalt-precorrin 5A hydrolase / cobalt-factor III methyltransferase / precorrin-3B C17-methyltransferase: cobJ (FPJ27_28255).
* Cobalt-precorrin 4 => Cobalt-precorrin 5A. Cobalt-precorrin 4 + S-Adenosyl-L-methionine <=> Cobalt-precorrin 5A + S-Adenosyl-L-homocysteine (R05810, EC 2.1.1.271). Catalysed by precorrin-4/cobalt-precorrin-4 C11-methyltransferase: cobM (FPJ27_28290).
* Cobalt-precorrin 5A => Cobalt-precorrin 5B. Cobalt-precorrin 5A + H2O <=> Cobalt-precorrin 5B + Acetaldehyde (R07772, EC 3.7.1.12). Catalysed by cobalt-precorrin 5A hydrolase / cobalt-factor III methyltransferase / precorrin-3B C17-methyltransferase: cobJ.
* Cobalt-dihydro-precorrin 6 => Cobalt-precorrin 7. Cobalt-dihydro-precorrin 6 + S-Adenosyl-L-methionine <=> Cobalt-precorrin 7 + S-Adenosyl-L-homocysteine + CO2 (R07774, EC 2.1.1.196). Catalysed by precorrin-6B C5,15-methyltransferase / cobalt-precorrin-6B C5,C15-methyltransferase: cbiE (FPJ27_28275).
* Cobalt-precorrin 7 => Cobalt-precorrin 8. Cobalt-precorrin 7 + S-Adenosyl-L-methionine <=> Cobalt-precorrin 8 + S-Adenosyl-L-homocysteine (R07775, EC 2.1.1.289). Catalysed by precorrin-6B C5,15-methyltransferase / cobalt-precorrin-6B C5,C15-methyltransferase: cbiE.
* Precorrin 3A => Precorrin 3B. Precorrin 3A + Oxygen + NADH + H+ <=> Precorrin 3B + NAD+ + H2O (R05217, EC 1.14.13.83). Catalysed by precorrin-3B synthase: cobG (FPJ27_28270).
* Precorrin 3B => Precorrin 4. S-Adenosyl-L-methionine + Precorrin 3B <=> S-Adenosyl-L-homocysteine + Precorrin 4 (R05180, EC 2.1.1.131). Catalysed by cobalt-precorrin 5A hydrolase / cobalt-factor III methyltransferase / precorrin-3B C17-methyltransferase: cobJ.
* Precorrin 4 => Precorrin 5. S-Adenosyl-L-methionine + Precorrin 4 <=> S-Adenosyl-L-homocysteine + Precorrin 5 (R05181, EC 2.1.1.133). Catalysed by precorrin-4/cobalt-precorrin-4 C11-methyltransferase: cobM.
* Precorrin 6Y => Precorrin 8X. 2 S-Adenosyl-L-methionine + Precorrin 6Y <=> 2 S-Adenosyl-L-homocysteine + Precorrin 8X + CO2 (R05149, EC 2.1.1.132). Catalysed by precorrin-6B C5,15-methyltransferase / cobalt-precorrin-6B C5,C15-methyltransferase: cbiE.
* 5-Aminolevulinate => Porphobilinogen. 2 5-Aminolevulinate <=> Porphobilinogen + 2 H2O (R00036, EC 4.2.1.24). Catalysed by porphobilinogen synthase: hemB (FPJ27_21365).
* Porphobilinogen => Hydroxymethylbilane. 4 Porphobilinogen + H2O <=> Hydroxymethylbilane + 4 Ammonia (R00084, EC 2.5.1.61). Catalysed by hydroxymethylbilane synthase: hemC (FPJ27_32545).
* Coproporphyrinogen III => Protoporphyrinogen IX. Coproporphyrinogen III + Oxygen <=> Protoporphyrinogen IX + 2 CO2 + 2 H2O (R03220, EC 1.3.3.3). Catalysed by coproporphyrinogen III oxidase: hemF (FPJ27_31915).
* Coproporphyrinogen III => Protoporphyrinogen IX. Coproporphyrinogen III + 2 S-Adenosyl-L-methionine <=> Protoporphyrinogen IX + 2 CO2 + 2 L-Methionine + 2 5'-Deoxyadenosine (R06895, EC 1.3.98.3). Catalysed by oxygen-independent coproporphyrinogen III oxidase: hemN (FPJ27_24055).
* Malonyl-[acp] methyl ester => 3-Ketoglutaryl-[acp] methyl ester. Malonyl-[acp] methyl ester + Malonyl-[acyl-carrier protein] <=> 3-Ketoglutaryl-[acp] methyl ester + CO2 + Acyl-carrier protein (R10115, EC 2.3.1.179). Catalysed by 3-oxoacyl-[acyl-carrier-protein] synthase II: fabF (FPJ27_25160).
* Enoylglutaryl-[acp] methyl ester => Glutaryl-[acp] methyl ester. Enoylglutaryl-[acp] methyl ester + NADPH + H+ <=> Glutaryl-[acp] methyl ester + NADP+ (R10118, EC 1.3.1.10). Catalysed by enoyl-[acyl-carrier protein] reductase I: fabI (FPJ27_14310).
* Glutaryl-[acp] methyl ester => 3-Ketopimeloyl-[acp] methyl ester. Glutaryl-[acp] methyl ester + Malonyl-[acyl-carrier protein] <=> 3-Ketopimeloyl-[acp] methyl ester + CO2 + Acyl-carrier protein (R10119, EC 2.3.1.179). Catalysed by 3-oxoacyl-[acyl-carrier-protein] synthase II: fabF.
* Enoylpimeloyl-[acp] methyl ester => Pimeloyl-[acyl-carrier protein] methyl ester. Enoylpimeloyl-[acp] methyl ester + NADPH + H+ <=> Pimeloyl-[acyl-carrier protein] methyl ester + NADP+ (R10122, EC 1.3.1.10). Catalysed by enoyl-[acyl-carrier protein] reductase I: fabI.
* GTP => 2,5-Diamino-6-(5-phospho-D-ribosylamino)pyrimidin-4(3H)-one. GTP + 4 H2O <=> Formate + 2,5-Diamino-6-(5-phospho-D-ribosylamino)pyrimidin-4(3H)-one + 2 Orthophosphate (R00425, EC 3.5.4.25). Catalysed by GTP cyclohydrolase II: ribA (FPJ27_13630).
* 2,5-Diamino-6-(5-phospho-D-ribosylamino)pyrimidin-4(3H)-one => 5-Amino-6-(5'-phosphoribosylamino)uracil. 2,5-Diamino-6-(5-phospho-D-ribosylamino)pyrimidin-4(3H)-one + H2O <=> 5-Amino-6-(5'-phosphoribosylamino)uracil + Ammonia (R03459, EC 3.5.4.26). Catalysed by diaminohydroxyphosphoribosylaminopyrimidine deaminase / 5-amino-6-(5-phosphoribosylamino)uracil reductase: ribD (FPJ27_24230).
* 5-Amino-6-(5'-phosphoribosylamino)uracil => 5-Amino-6-(5'-phospho-D-ribitylamino)uracil. 5-Amino-6-(5'-phospho-D-ribitylamino)uracil + NADP+ <=> 5-Amino-6-(5'-phosphoribosylamino)uracil + NADPH + H+ (R03458, EC 1.1.1.193). Catalysed by diaminohydroxyphosphoribosylaminopyrimidine deaminase / 5-amino-6-(5-phosphoribosylamino)uracil reductase: ribD.
* 5-Amino-6-(5'-phospho-D-ribitylamino)uracil => 5-Amino-6-(1-D-ribitylamino)uracil. 5-Amino-6-(5'-phospho-D-ribitylamino)uracil + H2O <=> 5-Amino-6-(1-D-ribitylamino)uracil + Orthophosphate (R07280, EC 3.1.3.104). Catalysed by FMN hydrolase / 5-amino-6-(5-phospho-D-ribitylamino)uracil phosphatase: FPJ27_06755.
* D-Ribulose 5-phosphate => L-3,4-Dihydroxybutan-2-one 4-phosphate. D-Ribulose 5-phosphate <=> L-3,4-Dihydroxybutan-2-one 4-phosphate + Formate (R07281, EC 4.1.99.12). Catalysed by 3,4-dihydroxy 2-butanone 4-phosphate synthase: ribB (FPJ27_33975).
* 2-Polyprenyl-6-hydroxyphenol => 2-Polyprenyl-6-methoxyphenol. 2-Polyprenyl-6-hydroxyphenol + S-Adenosyl-L-methionine <=> 2-Polyprenyl-6-methoxyphenol + S-Adenosyl-L-homocysteine (R08769, EC 2.1.1.222). Catalysed by 2-polyprenyl-6-hydroxyphenyl methylase / 3-demethylubiquinone-9 3-methyltransferase: ubiG (FPJ27_24705).
* 3-Demethylubiquinol => Ubiquinol. S-Adenosyl-L-methionine + 3-Demethylubiquinol <=> S-Adenosyl-L-homocysteine + Ubiquinol (R12657, EC 2.1.1.64). Catalysed by 2-polyprenyl-6-hydroxyphenyl methylase / 3-demethylubiquinone-9 3-methyltransferase: ubiG.
* L-Tryptophan => L-Formylkynurenine. L-Tryptophan + Oxygen <=> L-Formylkynurenine (R00678, EC 1.13.11.11). Catalysed by tryptophan 2,3-dioxygenase: kynA (FPJ27_33425).
* 3-Hydroxy-L-kynurenine => 3-Hydroxyanthranilate. 3-Hydroxy-L-kynurenine + H2O <=> 3-Hydroxyanthranilate + L-Alanine (R02668, EC 3.7.1.3). Catalysed by kynureninase: kynU (FPJ27_33420).
* 6-(Hydroxymethyl)-7,8-dihydropterin => Dihydropteroate. 6-(Hydroxymethyl)-7,8-dihydropterin + 4-Aminobenzoate <=> Dihydropteroate + H2O (R03066, EC 2.5.1.15). Catalysed by dihydropteroate synthase: folP (FPJ27_26035).
* 6-Hydroxymethyl-7,8-dihydropterin diphosphate => Dihydropteroate. 6-Hydroxymethyl-7,8-dihydropterin diphosphate + 4-Aminobenzoate <=> Diphosphate + Dihydropteroate (R03067, EC 2.5.1.15). Catalysed by dihydropteroate synthase: folP.
* D-Glucose 1-phosphate => UDP-glucose. UTP + D-Glucose 1-phosphate <=> Diphosphate + UDP-glucose (R00289, EC 2.7.7.9). Catalysed by UTP--glucose-1-phosphate uridylyltransferase: galU (FPJ27_09200), galU (FPJ27_27000).
* 2-Oxo-3-hydroxy-4-phosphobutanoate <=> O-Phospho-4-hydroxy-L-threonine. O-Phospho-4-hydroxy-L-threonine + 2-Oxoglutarate <=> 2-Oxo-3-hydroxy-4-phosphobutanoate + L-Glutamate (R05085, EC 2.6.1.52). Catalysed by phosphoserine aminotransferase: serC (FPJ27_24725).
* 3-Amino-2-oxopropyl phosphate => Pyridoxine phosphate. 3-Amino-2-oxopropyl phosphate + 1-Deoxy-D-xylulose 5-phosphate <=> Pyridoxine phosphate + Orthophosphate + 2 H2O (R05838, EC 2.6.99.2). Catalysed by pyridoxine 5-phosphate synthase: pdxJ (FPJ27_25220).
* 3-Methyl-2-oxobutanoic acid => 2-Dehydropantoate. 5,10-Methylenetetrahydrofolate + 3-Methyl-2-oxobutanoic acid + H2O <=> Tetrahydrofolate + 2-Dehydropantoate (R01226, EC 2.1.2.11). Catalysed by 3-methyl-2-oxobutanoate hydroxymethyltransferase: panB (FPJ27_06215), panB (FPJ27_23315).
* Pantetheine 4'-phosphate => Dephospho-CoA. ATP + Pantetheine 4'-phosphate <=> Diphosphate + Dephospho-CoA (R03035, EC 2.7.7.3). Catalysed by pantetheine-phosphate adenylyltransferase: coaD (FPJ27_34605).
* L-Glutamine => Carbamoyl phosphate. 2 ATP + L-Glutamine + HCO3- + H2O <=> 2 ADP + Orthophosphate + L-Glutamate + Carbamoyl phosphate (R00575, EC 6.3.5.5). Catalysed by carbamoyl-phosphate synthase large subunit: carB (FPJ27_26005); carbamoyl-phosphate synthase small subunit: carA (FPJ27_25995).
* Orotidine 5'-phosphate => UMP. Orotidine 5'-phosphate <=> UMP + CO2 (R00965, EC 4.1.1.23). Catalysed by orotidine-5'-phosphate decarboxylase: pyrF (FPJ27_22655).
* 7,8-Diaminononanoate => Dethiobiotin. ATP + 7,8-Diaminononanoate + CO2 <=> ADP + Orthophosphate + Dethiobiotin (R03182, EC 6.3.3.3). Catalysed by dethiobiotin synthetase: bioD (FPJ27_35325).
* Dethiobiotin => Biotin. Dethiobiotin + Sulfur donor + 2 S-Adenosyl-L-methionine + 2 e- + 2 H+ <=> Biotin + 2 L-Methionine + 2 5'-Deoxyadenosine (R01078, EC 2.8.1.6). Catalysed by biotin synthase: bioB (FPJ27_35330).
* L-Valine <=> 3-Methyl-2-oxobutanoic acid. L-Valine + 2-Oxoglutarate <=> 3-Methyl-2-oxobutanoic acid + L-Glutamate (R01214, EC 2.6.1.42). Catalysed by branched-chain amino acid aminotransferase: FPJ27_33685.
* GTP => (8S)-3',8-Cyclo-7,8-dihydroguanosine 5'-triphosphate. GTP + S-Adenosyl-L-methionine + Reduced acceptor <=> (8S)-3',8-Cyclo-7,8-dihydroguanosine 5'-triphosphate + 5'-Deoxyadenosine + L-Methionine + Acceptor (R09394, EC 4.1.99.22). Catalysed by GTP 3',8-cyclase: moaA (FPJ27_03140), moaA (FPJ27_25080).
* (8S)-3',8-Cyclo-7,8-dihydroguanosine 5'-triphosphate => Precursor Z. (8S)-3',8-Cyclo-7,8-dihydroguanosine 5'-triphosphate + H2O <=> Precursor Z + Diphosphate (R11372, EC 4.6.1.17). Catalysed by cyclic pyranopterin monophosphate synthase: moaC (FPJ27_33720).
* 8-Amino-7-(carboxyamino)nonanoate => Dethiobiotin. 8-Amino-7-(carboxyamino)nonanoate + ATP <=> Dethiobiotin + ADP + Orthophosphate (R12934, EC 6.3.3.3). Catalysed by dethiobiotin synthetase: bioD.
* N6-(1,2-Dicarboxyethyl)-AMP => AMP. N6-(1,2-Dicarboxyethyl)-AMP <=> Fumarate + AMP (R01083, EC 4.3.2.2). Catalysed by adenylosuccinate lyase: purB (FPJ27_22855).
* gamma-L-Glutamyl-L-cysteine => Glutathione. ATP + gamma-L-Glutamyl-L-cysteine + Glycine <=> ADP + Orthophosphate + Glutathione (R00497, EC 6.3.2.3). Catalysed by glutathione synthase: gshB (FPJ27_34910).
* GTP => 7,8-Dihydroneopterin 3'-triphosphate. GTP + H2O <=> 7,8-Dihydroneopterin 3'-triphosphate + Formate (R00424, EC 3.5.4.16). Catalysed by GTP cyclohydrolase IA: folE (FPJ27_04920).
* 7,8-Dihydroneopterin 3'-triphosphate => 6-Pyruvoyltetrahydropterin. 7,8-Dihydroneopterin 3'-triphosphate <=> 6-Pyruvoyltetrahydropterin + Triphosphate (R04286, EC 4.2.3.12). Catalysed by 6-pyruvoyltetrahydropterin/6-carboxytetrahydropterin synthase: queD (FPJ27_36340).
* 4-Methyl-5-(2-phosphooxyethyl)thiazole + 4-Amino-5-hydroxymethyl-2-methylpyrimidine diphosphate => Thiamin monophosphate. 4-Amino-5-hydroxymethyl-2-methylpyrimidine diphosphate + 4-Methyl-5-(2-phosphooxyethyl)thiazole <=> Diphosphate + Thiamin monophosphate (R03223, EC 2.5.1.3). Catalysed by thiamine-phosphate pyrophosphorylase: thiE.
* Enzyme N6-(dihydrolipoyl)lysine <=> Enzyme N6-(lipoyl)lysine. Enzyme N6-(dihydrolipoyl)lysine + NAD+ <=> Enzyme N6-(lipoyl)lysine + NADH + H+ (R07618, EC 1.8.1.4). Catalysed by dihydrolipoyl dehydrogenase: lpdA (FPJ27_25770), lpdA (FPJ27_27415), lpdA (FPJ27_30955).
* Pyridoxal <=> Pyridoxal phosphate. ATP + Pyridoxal <=> ADP + Pyridoxal phosphate (R00174, EC 2.7.1.35). Catalysed by pyridoxine kinase: pdxY (FPJ27_25400).
* Nicotinamide => Nicotinate. Nicotinamide + H2O <=> Nicotinate + Ammonia (R01268, EC 3.5.1.19). Catalysed by nicotinamidase/pyrazinamidase: pncA (FPJ27_29765).
* Nicotinate => Nicotinate D-ribonucleotide. Nicotinate D-ribonucleotide + Diphosphate + ADP + Orthophosphate <=> Nicotinate + 5-Phospho-alpha-D-ribose 1-diphosphate + ATP + H2O + H+ (R01724, EC 6.3.4.21). Catalysed by nicotinate phosphoribosyltransferase: pncB (FPJ27_25035).
* Cob(I)alamin => Cobamide coenzyme. ATP + Cob(I)alamin <=> Triphosphate + Cobamide coenzyme (R01492, EC 2.5.1.17). Catalysed by cob(I)alamin adenosyltransferase: cobO.
* Pyridoxine <=> Pyridoxine phosphate. ATP + Pyridoxine <=> ADP + Pyridoxine phosphate (R01909, EC 2.7.1.35). Catalysed by pyridoxine kinase: pdxY.
* L-Cysteine => [Enzyme]-S-sulfanylcysteine. [Enzyme]-cysteine + L-Cysteine <=> [Enzyme]-S-sulfanylcysteine + L-Alanine (R07460, EC 2.8.1.7). Catalysed by cysteine desulfurase: FPJ27_35770.
* Reduced FMN => Dimethylbenzimidazole. Reduced FMN + Oxygen <=> Dimethylbenzimidazole + D-Erythrose 4-phosphate + H2O (R09083, EC 1.13.11.79). Catalysed by 5,6-dimethylbenzimidazole synthase: bluB (FPJ27_23600).

Other genes on the map
* folK (FPJ27_23325): 2-amino-4-hydroxy-6-hydroxymethyldihydropteridine diphosphokinase [K00950; EC 2.7.6.3]

Modules complete in this genome
* Adenine ribonucleotide biosynthesis, IMP => ADP,ATP (M00049)
* Ubiquinone biosynthesis, prokaryotes, chorismate (+ polyprenyl-PP) => ubiquinol (M00117)
* Coenzyme A biosynthesis, pantothenate => CoA (M00120)
* Heme biosynthesis, plants and bacteria, glutamate => heme (M00121)
* Cobalamin biosynthesis, cobyrinate a,c-diamide => cobalamin (M00122)
* Biotin biosynthesis, pimeloyl-ACP/CoA => biotin (M00123)
* Lipoic acid biosynthesis, plants and bacteria, octanoyl-ACP => dihydrolipoyl-E2/H (M00881)
